One subsystem of MALME_3M (SysBioChalmers/EnzymeConstrained_humanModels), a genome-scale metabolic model of Homo sapiens: 23 reactions and 26 genes.

1. HMR_3988, EC 3.2.1.52
   chitobiose + H2O → 2 N-acetylglucosamine  (lysosome)
   Genes: HEXB or HEXD or HEXA
   Evidence: PMID 10481922, 2423070, 6219664, 758959

2. UDP-D-Glucuronate Carboxy-Lyase (UDP-D-Xylose-Forming), EC 4.1.1.35
   H+ + UDP-glucuronate → CO2 + UDP-xylose  (endoplasmic reticulum)
   Genes: UXS1
   Evidence: PMID 11877387

3. HMR_4159, EC 5.1.3.7
   UDP-N-acetyl-D-galactosamine ⇌ UDP-N-acetylglucosamine  (cytosol)
   Genes: GALE
   Evidence: PMID 11841944, 2820646, 656081

4. HMR_4526, EC 5.1.3.14
   H2O + UDP-N-acetylglucosamine → H+ + N-acetyl-D-mannosamine + UDP  (cytosol)
   Genes: GNE
   Evidence: PMID 10431835, 15748884, 3740419, 4337336, 5063602, 5417402, 9305887, 9305888

5. HMR_4527, EC 5.1.3.8
   N-acetyl-D-mannosamine ⇌ N-acetylglucosamine  (cytosol)
   Genes: RENBP
   Evidence: PMID 10502668, 11098137, 3977862, 3995085, 6303311, 9990133

6. HMR_4524, EC 2.7.1.59
   ATP + N-acetylglucosamine → ADP + H+ + N-acetylglucosamine-6-phosphate  (cytosol)
   Genes: NAGK
   Evidence: PMID 10824116, 9523722

7. HMR_4629, EC 3.5.1.25
   H2O + N-acetylglucosamine-6-phosphate → acetate + glucosamine-6-phosphate  (cytosol)
   Genes: AMDHD2 or CEMP1

8. HMR_4299, EC 3.5.99.6
   glucosamine-6-phosphate + H2O → fructose-6-phosphate + H+ + NH3  (cytosol)
   Genes: GNPDA1 or GNPDA2
   Evidence: PMID 10481053, 12965206, 14484386, 7577655

9. HMR_4300, EC 2.6.1.16
   fructose-6-phosphate + glutamine → glucosamine-6-phosphate + glutamate  (cytosol)
   Genes: GFPT2 or GFPT1
   Evidence: PMID 10806197, 1247594

10. HMR_4628, EC 2.3.1.4
   acetyl-CoA + glucosamine-6-phosphate → CoA + H+ + N-acetylglucosamine-6-phosphate  (cytosol)
   Genes: GNPNAT1
   Evidence: PMID 10777580, 13428743, 2390284

11. HMR_4631, EC 5.4.2.3
   N-acetylglucosamine-6-phosphate → N-acetylglucosamine-1-phosphate  (cytosol)
   Genes: PGM3
   Evidence: PMID 11004509, 1149741

12. HMR_4158, EC 2.7.7.23
   H+ + N-acetylglucosamine-1-phosphate + UTP → PPi + UDP-N-acetylglucosamine  (cytosol)
   Genes: UAP1 or UAP1L1
   Evidence: PMID 6303311

13. HMR_4528, EC 2.7.1.60
   ATP + N-acetyl-D-mannosamine → ADP + H+ + N-acetylmannosamine-6-phosphate  (cytosol)
   Genes: GNE
   Evidence: PMID 10431835, 6303311

14. HMR_4529, EC 2.5.1.56, 2.5.1.57
   H2O + N-acetylmannosamine-6-phosphate + PEP → N-acetylneuraminate-9-phosphate + Pi  (cytosol)
   Genes: NANS
   Evidence: PMID 10749855, 11886839, 3977862, 6093772

15. HMR_4530, EC 3.1.3.29
   H2O + N-acetylneuraminate-9-phosphate → N-acetylneuraminate + Pi  (cytosol)
   Genes: NANP
   Evidence: PMID 16237198, 6093772, 6651781

16. HMR_8373
   N-acetyl-D-mannosamine + pyruvate ⇌ N-acetylneuraminate  (cytosol)
   Genes: NPL

17. HMR_8377, EC 2.7.7.43
   CTP + N-acetylneuraminate → CMP-N-acetylneuraminate + PPi  (cytosol)
   Genes: CMAS

18. HMR_4494, EC 2.7.1.1
   ATP + glucosamine → ADP + glucosamine-6-phosphate + H+  (cytosol)
   Genes: HKDC1 or HK1 or HK2
   Evidence: PMID 16906315, 7061426, 7150652, 8717435

19. HMR_4525, EC 5.1.3.14
   H2O + UDP-N-acetylglucosamine → H+ + N-acetyl-D-mannosamine + UDP  (endoplasmic reticulum)
   Genes: GNE
   Evidence: PMID 10431835, 15748884, 3740419, 4337336, 5063602, 5417402, 9305887, 9305888

20. HMR_4532, EC 2.7.7.43
   CMP-neuNGc + PPi ⇌ CTP + neungc  (cytosol)
   Genes: CMAS
   Evidence: PMID 1577759, 422125, 4288894, 4803836, 9689047

21. HMR_4536, EC 2.7.7.43
   CMP-N-acetylneuraminate + PPi ⇌ CTP + N-acetylneuraminate  (nucleus)
   Genes: CMAS
   Evidence: PMID 6084482, 9689047

22. HMR_8371
   H2O + mannose-6-phosphate + PEP → 3-deoxy-D-glycero-D-galacto-2-nonulosonic acid-9-phosphate + Pi  (cytosol)
   Genes: NANS

23. HMR_8375, EC 3.2.1.14
   chitin-component + H2O → N-acetylglucosamine  (cytosol)
   Genes: MANSC1

Genes: HEXB, HEXD, HEXA, UXS1, UAP1, UAP1L1, GALE, GNPDA1, GNPDA2, GFPT2, GFPT1, HKDC1, HK1, HK2, NAGK, GNE, RENBP, NANS, NANP, CMAS, GNPNAT1, AMDHD2, CEMP1, PGM3, NPL, MANSC1

Subsystem: Amino sugar and nucleotide sugar metabolism